1871012.0 (lanl/friendlyNets): D-Glutamine and D-glutamate metabolism
Organism: Mobilibacterium timonense
3 reactions and 3 genes.
The model file names no subsystems; reactions are grouped by the subsystem or pathway that their identifiers have in BiGG, VMH, KEGG or MetaCyc, so a group may be only a fragment of its pathway.

1. UDP-N-acetylmuramate:L-alanine ligase (ADP-forming) (rxn02286_c0), EC 6.3.2.8
   UDP-MurNAc + ATP + L-Alanine => UDP-N-acetylmuramoyl-L-alanine + ADP + Phosphate + H+  (cytosol)
   Genes: MBM6991228.1

2. UDP-N-acetylmuramoyl-L-alanine:D-glutamate ligase(ADP-forming) (rxn02008_c0), EC 6.3.2.9
   D-Glutamate + ATP + UDP-N-acetylmuramoyl-L-alanine => ADP + Phosphate + H+ + UDP-N-acetylmuramoyl-L-alanyl-D-glutamate  (cytosol)
   Genes: MBM6990752.1

3. glutamate racemase (rxn00193_c0), EC 5.1.1.3
   L-Glutamate <=> D-Glutamate  (cytosol)
   Genes: MBM6991279.1

Genes: MBM6991228.1, MBM6990752.1, MBM6991279.1